Path2Models BMID000000140934: Aminoacyl-tRNA biosynthesis
Organism: Robiginitalea biformata (strain ATCC BAA-864 / HTCC2501 / KCTC 12146)
22 reactions and 48 genes.
The model assigns no subsystems; reactions are grouped by the KEGG pathway of their KEGG reaction, so a group may be only a fragment of its pathway. Arrows are two-way because the pipeline did not curate directions.

- (6S)-5,6,7,8-tetrahydrofolate + N-formylmethionyl-tRNA(fMet) <=> 10-formyltetrahydrofolate(2-) + Met-tRNA(Met) in the intracellular. 10-Formyltetrahydrofolate:L-methionyl-tRNA N-formyltransferase (EC 2.1.2.9), encoded by RB2501_13649.
- H(+) + diphosphate(3-) + AMP + Met-tRNA(Met) <=> ATP + L-methionine zwitterion + tRNA(Met) in the intracellular. L-Methionine:tRNAMet ligase (AMP-forming) (EC 6.1.1.10), encoded by RB2501_05150 or MetaCyc_GH7G_374_MONOMER.
- ATP + L-glutamate + tRNA(Glu) <=> diphosphate(3-) + AMP + L-glutamyl-tRNA(Glu) in the intracellular. L-glutamate:tRNA(Glu) ligase (AMP-forming) (EC 6.1.1.17, 6.1.1.24), encoded by RB2501_06830 or MetaCyc_GH7G_713_MONOMER.
- H(+) + diphosphate(3-) + AMP + L-isoleucyl-tRNA(Ile) <=> L-isoleucine zwitterion + ATP + tRNA(Ile) in the intracellular. L-Isoleucine:tRNA(Ile) ligase (AMP-forming) (EC 6.1.1.5), encoded by RB2501_07800 or MetaCyc_GH7G_910_MONOMER.
- H(+) + diphosphate(3-) + AMP + Asn-tRNA(Asn) <=> L-asparagine zwitterion + ATP + tRNA(Asn) in the intracellular. L-Asparagine:tRNA(Asn) ligase (AMP-forming) (EC 6.1.1.22), encoded by RB2501_03845 or MetaCyc_GH7G_109_MONOMER.
- H(+) + diphosphate(3-) + AMP + L-histidyl-tRNA(His) <=> L-histidine zwitterion + ATP + tRNA(His) in the intracellular. L-Histidine:tRNA(His) ligase (AMP-forming) (EC 6.1.1.21), encoded by RB2501_00040 or MetaCyc_GH7G_2602_MONOMER.
- H(+) + diphosphate(3-) + AMP + L-phenylalanyl-tRNA(Phe) <=> ATP + tRNA(Phe) + L-phenylalanine in the intracellular. L-Phenylalanine:tRNA(Ala) ligase (AMP-forming) (EC 6.1.1.20), encoded by RB2501_07575 or RB2501_15809 or MetaCyc_GH7G_864_MONOMER or MetaCyc_GH7G_865_MONOMER or MetaCyc_GH7G_2513_MONOMER.
- 2 H(+) + diphosphate(3-) + AMP + Arg-tRNA(Arg) <=> ATP + L-argininium(1+) + tRNA(Arg) in the intracellular. L-Arginine:tRNA(Arg) ligase (AMP-forming) (EC 6.1.1.19), encoded by RB2501_10040 or MetaCyc_GH7G_1364_MONOMER or MetaCyc_GH7G_1365_MONOMER.
- H(+) + diphosphate(3-) + AMP + Gln-tRNA(Gln) <=> ATP + L-glutamine zwitterion + tRNA(Gln) in the intracellular. L-Glutamine:tRNA(Gln) ligase (AMP-forming) (EC 6.1.1.18), encoded by RB2501_06855 or MetaCyc_GH7G_715_MONOMER or MetaCyc_GH7G_718_MONOMER.
- H(+) + ATP + L-cysteine zwitterion + tRNA(Cys) <=> diphosphate(3-) + AMP + L-cysteinyl-tRNA(Cys) in the intracellular. L-Cysteine:tRNA(Cys) ligase (AMP-forming) (EC 6.1.1.16), encoded by RB2501_10502 or MetaCyc_GH7G_1448_MONOMER.
- H(+) + diphosphate(3-) + AMP + glycyl-tRNA(Gly) <=> glycine + ATP + tRNA(Gly) in the intracellular. glycine:tRNA(Gly) ligase (AMP-forming) (EC 6.1.1.14), encoded by RB2501_07925 or MetaCyc_GH7G_935_MONOMER.
- ATP + L-aspartate(1-) + tRNA(Asp) <=> diphosphate(3-) + AMP + L-aspartyl-tRNA(Asn) in the intracellular. L-Aspartate:tRNA(Asp) ligase (AMP-forming) (EC 6.1.1.12, 6.1.1.23), encoded by RB2501_05605 or MetaCyc_GH7G_468_MONOMER.
- H(+) + diphosphate(3-) + AMP + L-seryl-tRNA(Ser) <=> ATP + L-serine + tRNA(Ser) in the intracellular. L-Serine:tRNA(Ser) ligase (AMP-forming) (EC 6.1.1.11), encoded by RB2501_04995 or MetaCyc_GH7G_343_MONOMER.
- H(+) + ATP + L-serine + tRNA(Sec) <=> diphosphate(3-) + AMP + L-seryl-tRNA(Sec) in the intracellular. L-serine:tRNASec ligase (AMP-forming) (EC 6.1.1.11), encoded by RB2501_04995 or MetaCyc_GH7G_343_MONOMER.
- H(+) + diphosphate(3-) + AMP + L-valyl-tRNA(Val) <=> L-valine zwitterion + ATP + tRNA(Val) in the intracellular. L-Valine:tRNAVal ligase (AMP-forming) (EC 6.1.1.9), encoded by RB2501_02380 or MetaCyc_GH7G_3072_MONOMER.
- H(+) + diphosphate(3-) + AMP + Ala-tRNA(Ala) <=> ATP + L-alanine zwitterion + tRNA(Ala) in the intracellular. L-Alanine:tRNA(Ala) ligase (AMP-forming) (EC 6.1.1.7), encoded by RB2501_09210 or MetaCyc_GH7G_1194_MONOMER.
- H(+) + ATP + L-lysinium(1+) + MNXM95609 <=> diphosphate(3-) + AMP + L-lysyl-tRNA(Lys) in the intracellular. L-Lysine:tRNALys ligase (AMP-forming) (EC 6.1.1.6), encoded by RB2501_09280 or MetaCyc_GH7G_1208_MONOMER.
- H(+) + diphosphate(3-) + AMP + Leu-tRNA(Leu) <=> L-leucine zwitterion + ATP + tRNA(Leu) in the intracellular. L-Leucine:tRNA(Leu) ligase (AMP-forming) (EC 6.1.1.4), encoded by RB2501_08315 or MetaCyc_GH7G_1012_MONOMER or MetaCyc_GH7G_1013_MONOMER.
- H(+) + diphosphate(3-) + AMP + L-threonyl-tRNA(Thr) <=> L-threonine zwitterion + ATP + tRNA(Thr) in the intracellular. L-Threonine:tRNA(Thr) ligase (AMP-forming) (EC 6.1.1.3), encoded by RB2501_12407 or MetaCyc_GH7G_1833_MONOMER.
- H(+) + diphosphate(3-) + AMP + L-tryptophyl-tRNA(Trp) <=> ATP + tRNA(Trp) + L-tryptophan zwitterion in the intracellular. L-Tryptophan -tRNA(Trp) ligase (AMP-forming) (EC 6.1.1.2), encoded by RB2501_06480 or MetaCyc_GH7G_643_MONOMER.
- H(+) + diphosphate(3-) + AMP + L-tyrosyl-tRNA(Tyr) <=> ATP + L-tyrosine zwitterion + tRNA(Tyr) in the intracellular. L-Tyrosine:tRNA(Tyr) ligase (AMP-forming) (EC 6.1.1.1), encoded by RB2501_08385 or MetaCyc_GH7G_1027_MONOMER.
- H(+) + diphosphate(3-) + AMP + L-prolyl-tRNA(Pro) <=> L-proline + ATP + tRNA(Pro) in the intracellular. L-proline:tRNA(Pro) ligase (AMP-forming) (EC 6.1.1.15), encoded by RB2501_10532 or MetaCyc_GH7G_1453_MONOMER or MetaCyc_GH7G_1454_MONOMER.